Triacylglycerol Degradation TG(22:0/22:0/18:0) (SMP0014030, PW014894)

Organism: Arabidopsis thaliana
Category: Metabolite Pathway / Metabolic

Description:
In higher plants, the primary seed storage reserve is triacylglycerol rather than carbohydrates. Thus, triacylglycerol degradation is an important pathway from which plants obtain energy for growth. First, triacylglycerol lipase, an enzyme localized to the oil body (storage vacuole) membrane, catalyzes the conversion of a triglyceride into a 1,2-diglyceride. Second, the predicted enzyme diglyceride lipase (coloured orange in the image) is theorized to catalyze the conversion of a 1,2-diglyceride iinto a 2-acylglycerol. Third, a 2-acylglycerol is spontaneously converted into a 1-monoglyceride. Fourth, acylhydrolase catalyzes the conversion of a 1-monoglyceride into glycerol. Fifth, glycerol kinase catalyzes the conversion of glycerol into glycerol 3-phosphate. Sixth, glycerol-3-phosphate dehydrogenase (coloured dark green in the image), localized to the mitochondrial inner membrane, catalyzes the conversion of glycerol 3-phosphate into glycerone phosphate.

Proteins:
glycerol kinase (NHO1, Q9M8L4); acylhydrolase (DSEL, O49523); glycerol 3-phosphate transporter (?, Z0Z000); glycerol-3-phosphate dehydrogenase (SDP6, Q9SS48); diglyceride lipase (?, Z0Z000); triacylglycerol lipase (SDP1, Q9LZA6)

Metabolites:
Adenosine diphosphate; Adenosine triphosphate; Behenic acid; DG(22:0/22:0/0:0); Glycerol; Glycerol 3-phosphate; Glycerone phosphate; Hydrogen Ion; MG(0:0/22:0/0:0); MG(22:0/0:0/0:0); Stearic acid; TG(22:0/22:0/18:0); Water; an electron-transfer quinone; electron-transfer quinol

Reactions and transport:
1. TG(22:0/22:0/18:0) + Water => Stearic acid + Hydrogen Ion + DG(22:0/22:0/0:0); catalysed by triacylglycerol lipase (SDP1); EC 3.1.1.3
2. Water + DG(22:0/22:0/0:0) => MG(0:0/22:0/0:0) + Hydrogen Ion + Behenic acid; catalysed by diglyceride lipase (?); EC 3.1.1.34/3.1.1.79
3. MG(0:0/22:0/0:0) => MG(22:0/0:0/0:0); spontaneous
4. Water + MG(22:0/0:0/0:0) => Glycerol + Hydrogen Ion + Behenic acid; catalysed by acylhydrolase (DSEL); EC 3.1.1.23
5. Glycerol + Adenosine triphosphate <=> Adenosine diphosphate + Hydrogen Ion + Glycerol 3-phosphate; catalysed by glycerol kinase (NHO1); EC 2.7.1.30
6. Transport: Glycerol 3-phosphate [Cytosol] => Glycerol 3-phosphate [Mitochondrial Inner Membrane]; transporter: glycerol 3-phosphate transporter (?)
7. Glycerol 3-phosphate + an electron-transfer quinone => Glycerone phosphate + electron-transfer quinol; catalysed by glycerol-3-phosphate dehydrogenase (SDP6); EC 1.1.5.3

Linked pathways:
diacylglycerol and triacylglycerol biosynthesis via TG(22:0/22:0/18:0)

References:
PMID 22303259, PMID 21477884, PMID 14756771, PMID 12586344, PMID 11130712, PMID 27862469, PMID 11130713